reduced_model_S40 (LewisLabUCSD/iCHO3K): GLYCOSYLPHOSPHATIDYLINOSITOL-ANCHOR BIOSYNTHESIS
Organism: an organism or community that the file does not name
6 reactions and 6 genes.

1. GlcN-acylPI mannosyltransferase, endoplasmic reticulum (GPIMTer)
   dolichyl phosphate d-mannose + glucosaminyl-acylphosphatidylinositol => H+ + dolichyl phosphate(2-) + mannosyl-glucosaminyl-acylphosphatidylinositiol (h2)  (endoplasmic reticulum)
   Genes: Pigm and Pigx

2. H2 mannosyltransferase, endoplasmic reticulum (H2MTer)
   dolichyl phosphate d-mannose + mannosyl-glucosaminyl-acylphosphatidylinositiol (h2) => H+ + dolichyl phosphate(2-) + dimannosyl-glucosaminyl-acylphosphatidylinositol (h3)  (endoplasmic reticulum)
   Genes: Pigv

3. H3 mannosyltransferase, endoplasmic reticulum (H3MTer)
   dolichyl phosphate d-mannose + dimannosyl-glucosaminyl-acylphosphatidylinositol (h3) => H+ + dolichyl phosphate(2-) + trimannosyl-glucosaminyl-acylphosphatidylinositol (h4)  (endoplasmic reticulum)
   Genes: Pigb

4. H5 mannosyltransferase, endoplasmic reticulum (H5MTer)
   dolichyl phosphate d-mannose + phosphoethanolaminyl-mannosyl-glucosylaminyl-acylphosphatidylinositol (h5) => H+ + dolichyl phosphate(2-) + (mannosyl),(phosphoethanolaminyl)-mannosyl-glucosylaminyl-acylphosphatidylinositol (b)  (endoplasmic reticulum)
   Genes: Pigv

5. B mannosyltransferase, endoplasmic reticulum (BMTer)
   dolichyl phosphate d-mannose + (mannosyl),(phosphoethanolaminyl)-mannosyl-glucosylaminyl-acylphosphatidylinositol (b) => H+ + dolichyl phosphate(2-) + (dimannosyl),(phosphoethanolaminyl)-mannosyl-glucosylaminyl-acylphosphatidylinositol (h6)  (endoplasmic reticulum)
   Genes: Pigb or Alg3

6. H7 mannosyltransferase, endoplasmic reticulum (H7MTer)
   dolichyl phosphate d-mannose + (phosphoethanolaminyl-dimannosyl),(phosphoethanolaminyl)-mannosyl-glucosaminyl-acylphosphatidylinositol (h7) => H+ + dolichyl phosphate(2-) + ({[(mannosyl),(phosphoethanolaminyl)]-dimannosyl},{phosphoethanolaminyl})-mannosyl-glucosaminyl-acylphosphatidylinositol (m4b)  (endoplasmic reticulum)
   Genes: Pigz

Genes: Pigb, Alg3, Pigm, Pigx, Pigv, Pigz